reannotated_base_v3 (JBEI/OMG): Tryptophan metabolism
Organism: an organism or community that the file does not name
9 reactions and 1 gene.
The model file names no subsystems; reactions are grouped by the subsystem or pathway that their identifiers have in BiGG, VMH, KEGG or MetaCyc, so a group may be only a fragment of its pathway.

1. L-tryptophan:oxygen 2-oxidoreductase (decarboxylating), EC 1.13.12.3
   O2 + L-Tryptophan <=> H2O + CO2 + Indole-3-acetamide  (cytosol)
   Rhea 16168; KEGG R00679

2. L-tryptophan:oxygen 2,3-oxidoreductase (decyclizing), EC 1.13.11.11, 1.13.11.52
   O2 + L-Tryptophan <=> N-Formylkynurenine  (cytosol)
   Genes: Pd630_LPD160304 or Pd630_LPD160304
   Rhea 24539; KEGG R00678

3. 2-aminophenol:oxygen oxidoreductase (dimerizing), EC 1.10.3.4
   O2 + A + 2 o-Aminophenol <=> 2 H2O + AH2 + Isophenoxazine  (cytosol)
   Rhea 40966; KEGG R00074

4. L-Kynurenine hydrolase, EC 3.7.1.3
   H2O + L-Kynurenine <=> L-Alanine + Anthranilate  (cytosol)
   Rhea 16816; KEGG R00987

5. N-Formylanthranilate amidohydrolase, EC 3.5.1.9
   H2O + Formylanthranilate <=> Formate + Anthranilate  (cytosol)
   KEGG R00988

6. anthranilate,FAD:oxygen oxidoreductase (3-hydroxylating), EC 1.14.14.8
   O2 + Anthranilate + FADH2 <=> H2O + FAD + 3-Hydroxyanthranilate  (cytosol)
   Rhea 27549; KEGG R09517

7. rxn03361, EC 1.3.1.-
   NADPH + H+ + 5-(3'-Carboxy-3'-oxopropenyl)-4,6-dihydroxypicolinate <=> NADP + 5-(3'-Carboxy-3'-oxopropyl)-4,6-dihydroxypicolinate  (cytosol)
   KEGG R04910

8. 2-aminomuconate aminohydrolase, EC 3.5.99.5
   H2O + o-Aminomuconate <=> NH3 + 4-Oxalocrotonate  (cytosol)
   Rhea 20999; KEGG R03887

9. rxn03357, EC 6.3.2.-
   5-Hydroxyindoleacetate <=> 5-Hydroxyindoleacetylglycine  (cytosol)
   KEGG R04906